AGORA2 Streptococcus agalactiae BSU178, a genome-scale metabolic model of Streptococcus agalactiae BSU178: subsystems with one or two reactions

1. 4-oxalocrotonate tautomerase, EC 5.3.2.6
   2-Hydroxymuconate <=> 4-Oxalocrotonate  (cytosol)
   Genes: SAG0104_RS114685
2. 4-carboxymuconolactone decarboxylase, EC 4.1.1.44
   2-Carboxy-2,5-dihydro-5-oxofuran-2-acetate + H+ => 5-Oxo-4,5-dihydrofuran-2-acetate + CO2  (cytosol)
   Genes: SAG0104_RS121480 or QOR44_RS02390 [WP_000660666.1]
Subsystem: Benzoate degradation

1. 2-Isopentenyl-diphosphate:ATP delta2-isopentenyltransferase
   ATP + Dimethylallyl diphosphate + H+ <=> Isopentenyladenosine-5-triphosphate + Diphosphate  (cytosol)
   Genes: WP_000690159.1 or SAG0104_RS114865
2. 2-Isopentenyl-diphosphate:ADP delta2-isopentenyltransferase
   ADP + Dimethylallyl diphosphate + H+ <=> Isopnetenyladenosine-5-diphosphate + Diphosphate  (cytosol)
   Genes: SAG0104_RS114865 or WP_000690159.1
Subsystem: Zeatin biosynthesis

1. (3S)-3-Hydroxyacyl-CoA:NAD+ oxidoreductase
   (Hydroxymethylphenyl)succinyl-CoA + NAD+ <=> Benzoylsuccinyl-CoA + H+ + NADH  (cytosol)
   Genes: SAG0104_RS120805
2. 4-Carboxymethyl-4-methylbut-2-en-1,4-olide methylmutase
   4-Methylmuconolactone <=> 3-Methylmuconolactone  (cytosol)
   Genes: WP_001182531.1
Subsystem: Toluene degradation

1. 3-Hydroxypropionyl-CoA hydro-lyase
   3-hydroxypropanoyl-CoA(4-) <=> H2O + acryloyl-CoA(4-)  (cytosol)
   Genes: WP_000667365.1
Subsystem: Carbon fixation pathways in prokaryotes

1. 4-Nitrophenyl phosphate phosphohydrolase, EC 3.1.3.1, 3.1.3.2, 3.1.3.41
   4-nitrophenyl phosphate(2-) + H2O => H+ + phosphate + 4-Hydroxynitrobenzene, p-Nitrophenol  (cytosol)
   Genes: QOR44_RS06790 [WP_000721261.1]
2. Mandelonitrile benzaldehyde-lyase
   Benzaldehyde cyanohydrin <=> Benzaldehyde + hydrogen cyanide  (cytosol)
   Genes: WP_000934325.1
Subsystem: Aminobenzoate degradation

1. CMP-N-acetylneuraminate:alpha-N-acetylneuraminyl-2,3-beta-D-galactoside alpha-2,8-N-acetylneuraminyltransferase
   CMP-N-acetyl-beta-neuraminate(2-) + alpha-N-acetylneuraminosyl-(2->3)-beta-D-galactosyl-(1->4)-beta-D-glucosylceramide(1-) <=> CMP + GD3 + H+  (cytosol)
   Genes: SAG0104_RS118980
2. CMP-N-acetylneuraminate:alpha-N-acetylneuraminyl-2,3-beta-D-galactoside alpha-2,8-N-acetylneuraminyltransferase
   alpha-N-Acetylneuraminyl-2,3-beta-D-galactosyl-R + CMP-N-acetyl-beta-neuraminate(2-) <=> alpha-N-Acetylneuraminyl-2,8-alpha-N-acetylneuraminyl-2,3-beta-D- galactosyl-R + CMP + H+  (cytosol)
   Genes: SAG0104_RS118980
Subsystem: N-glycan degradation

1. L-ascorbate 6-phosphate lactonase, EC 3.1.1.-
   L-ascorbate-6-phosphate + H2O => 3-keto-L-gulonate-6-phosphate + H+  (cytosol)
   Genes: SAG0104_RS121540
2. galactarate dehydratase, EC 4.2.1.42
   D-Galactarate => 5-Dehydro-4-deoxy-D-glucarate + H2O  (cytosol)
   Genes: SAG0104_RS112360 or WP_000134281.1 or SAG0104_RS113585
Subsystem: Ascorbate and aldarate metabolism

1. biotin-carboxyl-carrier-protein:carbon-dioxide ligase (ADP-forming)
   Holocarboxylase (biotin covalent bound to Lys residue of apoC) + ATP + Bicarbonate => ADP + Carboxybiotin-carboxyl-carrier protein + H+ + phosphate  (cytosol)
   Genes: (SAG0104_RS122335 and SAG0104_RS116080 and SAG0104_RS116090 and unknown gene) or WP_001084008.1
2. Biotin synthase, EC 2.8.1.6
   S-Adenosyl-L-methionine + Dethiobiotin + Sulfur => Biotin + 5-Deoxyadenosine + H+ + L-methionine  (cytosol)
   Genes: 1154829.3.1172.peg
Subsystem: Biotin metabolism

1. biuret amidohydrolase
   Biuret + H2O <=> Allophanate + Ammonium  (cytosol)
   Genes: WP_000594935.1 or SAG0104_RS118250 or SAG0104_RS113160 or def [WP_001272875.1]
2. Biuret amidohydrolase
   Biuret + H2O + H+ <=> CO2 + Ammonium + Urea  (cytosol)
   Genes: WP_000594935.1 or SAG0104_RS118250 or SAG0104_RS113160 or def [WP_001272875.1]
Subsystem: Atrazine degradation

1. (3S)-citryl-CoA oxaloacetate-lyase (acetyl-CoA-forming)
   (3S)-Citryl-CoA <=> Acetyl-CoA + H+ + Oxaloacetate  (cytosol)
   Genes: SAG0104_RS115430 or WP_000134312.1
2. methyloxaloacetate carboxy-lyase (2-oxobutanoate-forming)
   2-Oxobutanoate + CO2 <=> H+ + Methyloxaloacetate  (cytosol)
   Genes: SAG0104_RS113115 or WP_000348826.1
Subsystem: C5-branched dibasic acid metabolism

1. 3alpha,7alpha,24-trihydroxy-5beta-cholestanoyl-CoA oxidoreductase (NAD)
   25(S)-trihydroxycoprostanoyl-CoA + NAD+ <=> 3a,7a-Dihydroxy-5b-24-oxocholestanoyl-CoA + H+ + NADH  (cytosol)
   Genes: SAG0104_RS120805
Subsystem: Steroid metabolism

1. Fumarase, EC 4.2.1.2
   Fumarate + H2O <=> L-malate  (cytosol)
2. ITP oxaloacetate carboxy lyase adding ITP phosphoenolpyruvate forming, irreversible
   ITP(3-) + Oxaloacetate => CO2 + IDP(3-) + Phosphoenolpyruvate  (cytosol)
   Genes: WP_000595814.1 or SAG0104_RS114620
Subsystem: Citric acid cycle

1. glutamyl-tRNA reductase, EC 1.2.1.70
   L-Glutamyl-tRNA(Glu) + H+ + NADPH => L-Glutamate 1-semialdehyde + NADP+ + tRNA (Glu)  (cytosol)
2. Glutamyl-tRNA synthetase, EC 6.1.1.17
   ATP + L-glutamate + tRNA (Glu) => AMP + L-Glutamyl-tRNA(Glu) + Diphosphate  (cytosol)
   Genes: SAG0104_RS113890
Subsystem: tRNA Charging

1. Sphingomyelin Phosphodiesterase, EC 3.1.4.12
   H2O + sphingomyelin betaine => choline phosphate(1-) + N-acylsphingosine + H+  (cytosol)
   Genes: SAG0104_RS118435 or WP_000033928.1
Subsystem: Sphingolipid metabolism

1. Propanoyl Coenzyme A C-Acyltransferase cytosolic
   3a,7a-Dihydroxy-5b-24-oxocholestanoyl-CoA + CoA => chenodeoxycholoyl coenzyme a + Propanoyl-CoA  (cytosol)
   Genes: WP_000136503.1
2. Alcohol Dehydrogenase Bile Acid Biosynthesis
   NAD+ + 5beta-cholestane-3alpha,7alpha,26-triol <=> H+ + NADH + 3alpha,7alpha-dihydroxy-5beta-cholestan-26-al  (cytosol)
   Genes: QOR44_RS07990 [WP_001200719.1] or SAG0104_RS117740 or SAG0104_RS117735
Subsystem: Bile acid synthesis

1. isochorismatase, EC 3.3.2.1
   H2O + Isochorismate => 2,3-Dihydro-2,3-dihydroxybenzoate + Pyruvate  (cytosol)
   Genes: WP_000158740.1 or SAG0104_RS120740 or WP_000128173.1
Subsystem: Biosynthesis of siderophore group nonribosomal peptides

1. 3-deoxy-manno-octulosonate cytidylyltransferase, EC 2.7.7.38
   CTP + 3-Deoxy-D-manno-2-octulosonate => CMP-3-deoxy-D-manno-octulosonate + Diphosphate  (cytosol)
   Genes: WP_000664683.1 or SAG0104_RS118300
2. dTDP-4-dehydrorhamnose reductase, reversible, EC 1.1.1.133
   dTDP-4-dehydro-6-deoxy-L-mannose(2-) + H+ + NADPH <=> dTDP-L-rhamnose + NADP+  (cytosol)
   Genes: SAG0104_RS113625 or SAG0104_RS113625
Subsystem: Lipopolysaccharide biosynthesis

1. [Protein]-L-serine epimerase
   Protein serine <=> [Protein]-D-serine  (cytosol)
   Genes: SAG0104_RS120465 or WP_000378349.1
2. ATP:protein-L-histidine N(pi)-phosphotransferase
   ATP + Protein histidine => ADP + H+ + Protein N-pros-phosphohistidine  (cytosol)
   Genes: SAG0104_RS115660 or WP_000047534.1
Subsystem: Histone phosphorylation

1. cis-2-Methyl-5-isopropylhexa-2,5-dienal dehydrogenase
   cis-2-Methyl-5-isopropylhexa-2,5-dienal + H2O + NAD+ <=> cis-2-Methyl-5-isopropylhexa-2,5-dienoic acid + 2 H+ + NADH  (cytosol)
   Genes: SAG0104_RS114565 or WP_000542450.1
2. trans-2-Methyl-5-isopropylhexa-2,5-dienal dehydrogenase
   H2O + NAD+ + trans-2-Methyl-5-isopropylhexa-2,5-dienal <=> 2 H+ + NADH + trans-2-Methyl-5-isopropylhexa-2,5-dienoic acid  (cytosol)
   Genes: WP_000542450.1 or SAG0104_RS114565
Subsystem: Limonene and pinene degradation

1. N-Methyl-2-oxoglutaramate methylamidohydrolase
   H2O + N-Methyl-2-oxoglutaramate <=> 2-Oxoglutarate + methylammonium  (cytosol)
   Genes: WP_000392202.1 or WP_000231328.1 or WP_000824615.1
Subsystem: Primary amine metabolism

1. Oxaloacetate Decarboxylase, EC 1.1.1.38, 1.1.1.40, 4.1.1.-, 4.1.1.3
   H+ + Oxaloacetate => CO2 + Pyruvate  (cytosol)
   Genes: WP_000348826.1 or SAG0104_RS113115
2. ATP:(R)-Glycerate 3-Phosphotransferase Ec:2.7.1.31
   ATP + D-glycerate => 3-Phospho-D-glycerate + ADP + H+  (cytosol)
   Genes: SAG0104_RS0111540 or SAG0104_RS112610 or SAG0104_RS111960 or WP_000869912.1
Subsystem: Unassigned

1. (Z)-phenylacetaldehyde-oxime hydro-lyase
   (Z)-Phenylacetaldehyde oxime <=> Benzyl cyanide + H2O  (cytosol)
   Genes: WP_000369171.1 or WP_000625941.1 or SAG0104_RS120860
Subsystem: Cyanoamino acid metabolism

1. Inorganic Diphosphatase, EC 3.6.1.1
   H2O + Diphosphate => H+ + 2 phosphate  (cytosol)
   Genes: QOR44_RS06870 [WP_000036019.1] or SAG0104_RS113485
Subsystem: Oxidative phosphorylation

1. RE1944, EC 2.3.1.65
   ATP + Lipoate <=> lipoyl-AMP(1-) + Diphosphate  (cytosol)
   Genes: SAG0104_RS120090 or SAG0104_RS114585
Subsystem: Lipoate metabolism

1. Se-Adenosylselenohomocysteine Hydrolase, EC 3.3.1.1
   H2O + Se-Adenosylselenohomocysteine => Adenosine + Selenohomocysteine  (cytosol)
   Genes: WP_000158740.1 or WP_000128173.1 or SAG0104_RS120740
2. Selenate Adenylyltransferase, EC 2.7.7.4
   ATP + H+ + selenate => Adenylylselenate + Diphosphate  (cytosol)
   Genes: WP_000802346.1
Subsystem: Selenoamino acid metabolism

1. Superoxide Dismutase, EC 1.15.1.1
   2 H+ + 2 superoxide => Hydrogen peroxide + O2  (cytosol)
   Genes: SAG0104_RS111985
2. hydrogen peroxide reductase (thioredoxin), EC 1.11.1.7
   Hydrogen peroxide + Reduced thioredoxin => 2 H2O + Oxidized thioredoxin  (cytosol)
   Genes: SAG0104_RS120990
Subsystem: ROS detoxification

1. Hypotaurine:NAD+ Oxidoreductase
   H2O + Hypotaurine + NAD+ <=> H+ + NADH + Taurine  (cytosol)
   Genes: WP_000043879.1
2. L-arginine:taurine amidinotransferase
   L-arginine + Taurine <=> Ornithine + Taurocyamine  (cytosol)
   Genes: SAG0104_RS121440 or SAG0104_RS114445 or SAG0104_RS121585 or fsa [WP_000873297.1]
Subsystem: Taurine and hypotaurine metabolism

1. triphosphoribosyl-dephospho-CoA synthase
   ATP + Dephospho-CoA + H+ <=> Adenine + 2-(5-triphosphoribosyl)-3-dephospho-CoA  (cytosol)
   Genes: upp [WP_000514490.1] or SAG0104_RS120395 or QOR44_RS02145 [WP_000156042.1] or SAG0104_RS113320
2. Peptide-methionine thioredoxin-disulfide S-oxidoreductase
   H2O + Peptide-L-methionine + Oxidized thioredoxin <=> Peptide-L-methionine (R)-S-oxide + Reduced thioredoxin  (cytosol)
   Genes: SAG0104_RS120195
Subsystem: Others

1. ATP:Pantothenate 4-Phosphotransferase, EC 2.7.1.33
   N-[(R)-pantothenoyl]-L-cysteinate + ATP <=> N-((R)-4-Phosphopantothenoyl)-L-cysteine + ADP + H+  (cytosol)
   Genes: SAG0104_RS120285
Subsystem: CoA catabolism